Pathway: beta-Alanine metabolism - Acinetobacter sp. NyZ410
KEGG pathway acny00410
Organism: Acinetobacter sp. NyZ410 (Prokaryotes > Bacteria > other Gammaproteobacteria > Acinetobacter)
Genes are placed on KEGG's reference pathway by orthology. The organism may not use every step.
Only part of this genome's gene assignments is listed here.
Class: Metabolism > Metabolism of other amino acids

## Reactions
Propanoyl-CoA <=> Propenoyl-CoA. Electron-transferring flavoprotein + Propanoyl-CoA <=> Reduced electron-transferring flavoprotein + Propenoyl-CoA (R04432, EC 1.3.8.1). Catalysed by butyryl-CoA dehydrogenase: MTO68_11900.
Propenoyl-CoA <=> 3-Hydroxypropionyl-CoA. 3-Hydroxypropionyl-CoA <=> Propenoyl-CoA + H2O (R03045, EC 4.2.1.17). Catalysed by 3-hydroxyacyl-CoA dehydrogenase / enoyl-CoA hydratase / 3-hydroxybutyryl-CoA epimerase / enoyl-CoA isomerase: fadB (MTO68_01350).
beta-Alanine <=> 3-Oxopropanoate. beta-Alanine + 2-Oxoglutarate <=> 3-Oxopropanoate + L-Glutamate (R00908, EC 2.6.1.19). Catalysed by 4-aminobutyrate aminotransferase: gabT (MTO68_17815).
